C5-Branched dibasic acid metabolism in Drosophila melanogaster
Subsystem of Path2Models BMID000000141998, a genome-scale metabolic model of Drosophila melanogaster. It holds 13 reactions.
The model assigns no subsystems; reactions are grouped by the KEGG pathway of their KEGG reaction, so a group may be only a fragment of its pathway. Arrows are two-way because the pipeline did not curate directions.

- H2O + citraconate(2-) <-> β-methyl-D-malate in the intracellular. R03897, no gene assigned.
- pyruvate + acetate <-> L-citramalate(2-) in the intracellular. (2S)-2-hydroxy-2-methylbutanedioate pyruvate-lyase (acetate-forming) (EC 4.1.3.22), no gene assigned.
- L-citramalate(2-) <-> mesaconate + H2O in the intracellular. (S)-2-Methylmalate hydro-lyase (EC 4.2.1.34), no gene assigned.
- mesaconate + NH4(+) <-> threo-3-methyl-L-aspartate(1-) in the intracellular. L-threo-3-Methylaspartate ammonia-lyase (EC 4.3.1.2), no gene assigned.
- H(+) + threo-3-methyl-L-aspartate(1-) + 2-oxoglutarate <-> H(+) + 2-methyl-3-oxosuccinate(2-) + L-glutamate in the intracellular. R04269, no gene assigned.
- H(+) + 2-methyl-3-oxosuccinate(2-) <-> CO(2) + 2-oxobutanoate in the intracellular. methyloxaloacetate carboxy-lyase (2-oxobutanoate-forming) (EC 1.1.1.n5, 4.1.1.3), no gene assigned.
- H(+) + cis-aconitate(3-) <-> CO(2) + itaconate(2-) in the intracellular. cis-Aconitate carboxy-lyase (EC 4.1.1.6), no gene assigned.
- H(+) + 2 pyruvate <-> CO(2) + 2-acetyllactate in the intracellular. pyruvate:pyruvate acetaldehydetransferase (decarboxylating) (EC 2.2.1.6, 4.1.3.18), no gene assigned.
- L-glutamate <-> threo-3-methyl-L-aspartate(1-) in the intracellular. L-threo-3-Methylaspartate carboxy-aminomethylmutase (EC 5.4.99.1), no gene assigned.
- H2O + mesaconyl-C1-CoA <-> (2R,3S)-β-methylmalyl-CoA in the intracellular. R05076, no gene assigned.
- H2O + citraconate(2-) <-> D-citramalate(2-) in the intracellular. (R)-2-Methylmalate hydro-lyase (EC 4.2.1.35), no gene assigned.
- itaconyl-CoA(5-) + H2O <-> (3S)-citramalyl-CoA(5-) in the intracellular. (3S)-citramalyl-CoA hydro-lyase (itaconyl-CoA-forming) (EC 4.2.1.56), no gene assigned.
- acetyl-CoA(4-) + pyruvate <-> (3S)-citramalyl-CoA(5-) in the intracellular. (3S)-citramalyl-CoA pyruvate-lyase (acetyl-CoA-forming) (EC 4.1.3.22, 4.1.3.24, 4.1.3.25), no gene assigned.